A KEGG organism pathway
Organism: Cyanobacterium sp. IPPAS B-1200 (Prokaryotes > Bacteria > Cyanobacteriota > Cyanobacterium)
Genes are placed on KEGG's reference pathway by orthology. The organism may not use every step.
Only part of this genome's gene assignments is listed here.

[Reaction sequence 1 (genes listed for only part of it)]
(1) 5-Phospho-alpha-D-ribose 1-diphosphate <=> 1-(5-Phospho-D-ribosyl)-ATP. 1-(5-Phospho-D-ribosyl)-ATP + Diphosphate <=> ATP + 5-Phospho-alpha-D-ribose 1-diphosphate (R01071, EC 2.4.2.17). Catalysed by ATP phosphoribosyltransferase: hisG (A5482_000855).
(2) 1-(5-Phospho-D-ribosyl)-ATP => Phosphoribosyl-AMP. 1-(5-Phospho-D-ribosyl)-ATP + H2O <=> Phosphoribosyl-AMP + Diphosphate (R04035, EC 3.6.1.31). Catalysed by phosphoribosyl-AMP cyclohydrolase / phosphoribosyl-ATP pyrophosphohydrolase: hisIE (A5482_013315).
(3) Phosphoribosyl-AMP => 5-(5-Phospho-D-ribosylaminoformimino)-1-(5-phosphoribosyl)-imidazole-4-carboxamide. Phosphoribosyl-AMP + H2O <=> 5-(5-Phospho-D-ribosylaminoformimino)-1-(5-phosphoribosyl)-imidazole-4-carboxamide (R04037, EC 3.5.4.19). Catalysed by phosphoribosyl-AMP cyclohydrolase / phosphoribosyl-ATP pyrophosphohydrolase: hisIE.
(4) 5-(5-Phospho-D-ribosylaminoformimino)-1-(5-phosphoribosyl)-imidazole-4-carboxamide <=> N-(5'-Phospho-D-1'-ribulosylformimino)-5-amino-1-(5''-phospho-D-ribosyl)-4-imidazolecarboxamide (R04640, EC 5.3.1.16). Catalysed by phosphoribosylformimino-5-aminoimidazole carboxamide ribotide isomerase: hisA (A5482_014360).
(5) N-(5'-Phospho-D-1'-ribulosylformimino)-5-amino-1-(5''-phospho-D-ribosyl)-4-imidazolecarboxamide => D-erythro-1-(Imidazol-4-yl)glycerol 3-phosphate. N-(5'-Phospho-D-1'-ribulosylformimino)-5-amino-1-(5''-phospho-D-ribosyl)-4-imidazolecarboxamide + L-Glutamine <=> D-erythro-1-(Imidazol-4-yl)glycerol 3-phosphate + 1-(5'-Phosphoribosyl)-5-amino-4-imidazolecarboxamide + L-Glutamate (R04558, EC 4.3.2.10). Catalysed by imidazole glycerol-phosphate synthase subunit HisF: hisF (A5482_008880); imidazole glycerol-phosphate synthase subunit HisH: hisH (A5482_007845).
(6) D-erythro-1-(Imidazol-4-yl)glycerol 3-phosphate => 3-(Imidazol-4-yl)-2-oxopropyl phosphate. Reaction R03457.
(7) 3-(Imidazol-4-yl)-2-oxopropyl phosphate <=> L-Histidinol phosphate. Reaction R03243.
(8) L-Histidinol phosphate => L-Histidinol. Reaction R03013.
(9) L-Histidinol => L-Histidinal. L-Histidinol + NAD+ <=> L-Histidinal + NADH + H+ (R03012, EC 1.1.1.23). Catalysed by histidinol dehydrogenase: hisD (A5482_001465).
(10) L-Histidinal => L-Histidine. L-Histidinal + H2O + NAD+ <=> L-Histidine + NADH + H+ (R01163, EC 1.1.1.23). Catalysed by histidinol dehydrogenase: hisD.

[Further reactions]
- L-Histidine => Hercynine. L-Histidine + 3 S-Adenosyl-L-methionine + H+ <=> Hercynine + 3 S-Adenosyl-L-homocysteine (R01169, EC 2.1.1.44). Catalysed by L-histidine Nalpha-methyltransferase: egtD (A5482_014300).

Name of this pathway: Histidine metabolism - Cyanobacterium sp. IPPAS B-1200
KEGG pathway cyr00340
Class: Metabolism > Amino acid metabolism
